One subsystem of 818.0 (lanl/friendlyNets), a genome-scale metabolic model of Bacteroides thetaiotaomicron: 18 reactions and 15 genes.
The model file names no subsystems; reactions are grouped by the subsystem or pathway that their identifiers have in BiGG, VMH, KEGG or MetaCyc, so a group may be only a fragment of its pathway.

1. phosphoenolpyruvate:D-arabinose-5-phosphate C-(1-carboxyvinyl)transferase (phosphate-hydrolysing, 2-carboxy-2-oxoethyl-forming), EC 2.5.1.55, 4.1.2.16
   H2O + Phosphoenolpyruvate + D-Arabinose5-phosphate → 3-Deoxy-D-manno-octulosonate8-phosphate + Phosphate  (cytosol)
   Genes: kdsA [WP_008759991.1]

2. 3-Deoxy-D-manno-octulosonate-8-phosphate 8-phosphohydrolase, EC 3.1.3.45
   H2O + 3-Deoxy-D-manno-octulosonate8-phosphate → KDO + Phosphate  (cytosol)
   Genes: WP_055229608.1 or FE838_RS22135 [WP_008767822.1]

3. CTP:3-deoxy-D-manno-octulosonate cytidylyltransferase, EC 2.7.7.38
   CTP + KDO → CMP-KDO + PPi + H+  (cytosol)
   Genes: WP_048696503.1

4. CMP-3-deoxy-D-manno-oct-2-ulosonate:(KDO)-lipid IVA 3-deoxy-D-manno-oct-2-ulosonate transferase, EC 2.4.99.13
   KDO-lipid IV(A) + CMP-KDO ⇌ CMP + H+ + kdo2-lipid iva  (cytosol)
   Genes: WP_048697179.1

5. Endotoxin Synthesis (lauroyl transferase), EC 2.3.1.-, 2.3.1.241
   kdo2-lipid iva + Dodecanoyl-ACP → Lauroyl-KDO2-lipid IV(A) + ACP  (cytosol)
   Genes: FE838_RS00240 [WP_008759751.1]

6. Endotoxin Synthesis (myristoyl transferase), EC 2.3.1.-
   Lauroyl-KDO2-lipid IV(A) + Myristoyl-ACP → kdo2-lipid a + ACP  (cytosol)

7. CMP-3-deoxy-D-manno-oct-2-ulosonate:lipid IVA 3-deoxy-D-manno-oct-2-ulosonate transferase, EC 2.4.99.12
   CMP-KDO + Lipid IV(A) ⇌ CMP + H+ + KDO-lipid IV(A)  (cytosol)
   Genes: WP_048697179.1

8. (R)-3-Hydroxytetradecanoly-[acyl-carrier-protein]:UDP-N-acetyl-glucosamine 3-O-(3-hydroxytetradecanoyl)transferase, EC 2.3.1.129
   UDP-N-acetylglucosamine + H+ + HMA → UDP-3-O-(beta-hydroxymyristoyl)-N-acetylglucosamine + ACP  (cytosol)
   Genes: WP_008759879.1 or lpxA [WP_008762937.1] or FE838_RS06320 [WP_004291965.1] or WP_055230243.1

9. UDP-3-O-[(3R)-3-hydroxymyristoyl]-N-acetylglucosamine amidohydrolase, EC 3.5.1.108
   UDP-3-O-(beta-hydroxymyristoyl)-N-acetylglucosamine + H2O ⇌ Acetate + UDP-3-O-(beta-hydroxymyristoyl)-D-glucosamine  (cytosol)
   Genes: FE838_RS10525 [WP_008759880.1]

10. (3R)-3-hydroxymyristoyl-[acyl-carrier protein]:UDP-3-O-[(3R)-3-hydroxymyristoyl]-alpha-D-glucosamine N-acetyltransferase, EC 2.3.1.191
   UDP-3-O-(beta-hydroxymyristoyl)-D-glucosamine + HMA → UDP-2,3-bis(3-hydroxytetradecanoyl)glucosamine + ACP  (cytosol)
   Genes: lpxD [WP_008764416.1]

11. UDP-2,3-bis(3-hydroxytetradecanoyl)glucosamine:2,3-bis-(3-hydroxytetradecanoyl)-alpha-D-glucosaminyl-1-phosphate 2,3-bis(3-hydroxytetradecanoyl)-glucosaminyltransferase, EC 2.4.1.182
   UDP-2,3-bis(3-hydroxytetradecanoyl)glucosamine + Lipid X ⇌ UDP + Lipid A disaccharide  (cytosol)
   Genes: WP_048695038.1

12. ATP:2,3,2',3'-tetrakis(3-hydroxytetradecanoyl)-D-glucosaminyl-beta-D-1,6-glucosaminyl-alpha-phosphate 4-O'-phosphotransferase, EC 2.7.1.130
   Lipid A disaccharide + ATP → Lipid IV(A) + ADP + H+  (cytosol)
   Genes: lpxK [WP_008765467.1]

13. UDP-2,3-bis[(3R)-3-hydroxymyristoyl]-alpha-D-glucosamine 2,3-bis[(3R)-3-hydroxymyristoyl]-beta-D-glucosaminyl 1-phosphate phosphohydrolase, EC 3.6.1.54
   H2O + UDP-2,3-bis(3-hydroxytetradecanoyl)glucosamine → 2 H+ + UMP + Lipid X  (cytosol)
   Genes: FE838_RS07960 [WP_008767009.1]

14. D-glycero-beta-D-manno-heptose-7-phosphate aldose-ketose-isomerase, EC 5.3.1.28
   Sedoheptulose7-phosphate → D-Glycero-D-manno-heptose7-phosphate  (cytosol)

15. ATP:D-glycero-beta-D-manno-heptose 7-phosphate 1-phosphotransferase, EC 2.7.1.167
   D-Glycero-D-manno-heptose7-phosphate + ATP → D-Glycero-D-manno-heptose1-7-bisphosphate + ADP + H+  (cytosol)

16. D-glycero-beta-D-manno-heptose 1,7-bisphosphate 7-phosphohydrolase, EC 3.1.3.82
   H2O + D-Glycero-D-manno-heptose1-7-bisphosphate → D-Glycero-D-manno-heptose1-phosphate + Phosphate  (cytosol)

17. ATP:D-glycero-beta-D-manno-heptose 1-phosphate adenylyltransferase, EC 2.7.7.70
   ATP + D-Glycero-D-manno-heptose1-phosphate → ADP-D-glycero-D-manno-heptose + PPi  (cytosol)

18. ADP-D-glycero-D-manno-heptose 6-epimerase, EC 5.1.3.20
   ADP-D-glycero-D-manno-heptose → ADP-L-glycero-D-manno-heptose  (cytosol)

Genes: lpxK, kdsA, WP_055229608.1, FE838_RS22135, WP_048695038.1, lpxD, FE838_RS10525, WP_048696503.1, FE838_RS00240, WP_048697179.1, WP_008759879.1, lpxA, FE838_RS06320, WP_055230243.1, FE838_RS07960

Subsystem: Lipopolysaccharide biosynthesis